Methionine and cysteine metabolism in Lactobacillus paracasei CRF28
Subsystem of AGORA2 Lactobacillus paracasei CRF28, a genome-scale metabolic model of Lactobacillus paracasei CRF28, version 2.01. It holds 21 reactions and 32 genes.
Reactions are grouped by the subsystem they have in other AGORA2 strains.

1. Methyltransferase, EC 2.1.1.-
   5 Methyltetrahydropteroyltri L glutamate + S-Adenosyl-L-homocysteine + proton <-> S-Adenosyl-L-methionine + Tetrahydropteroyltri L glutamate  (cytoplasm)
   Genes: LCACRF28_RS11290

2. S-adenosyl-L-methionine:S-adenosyl-L-methionine 3-amino-3-carboxypropyltransferase
   3 S-Adenosyl-L-methionine <-> 3 5-Methylthioadenosine + 4 proton + Nicotianamine  (cytoplasm)
   Genes: LCACRF28_RS11725

3. Adenosylhomocysteinase, EC 3.3.1.1
   S-Adenosyl-L-homocysteine + Water <-> Adenosine + L-homocysteine  (cytoplasm)
   Genes: LCACRF28_RS01005 or WP_003585912.1

4. O-Acetyl-L-homoserine acetate-lyase, EC 2.5.1.49
   O-Acetyl-L-homoserine + Reduced thioredoxin + thiosulfate(2-) <-> Acetate + proton + L-homocysteine + Sulfite + Oxidized thioredoxin  (cytoplasm)

5. cysteine synthase (Thiosulfate), EC 2.5.1.47
   O-Acetyl-L-serine + Reduced thioredoxin + thiosulfate(2-) <-> Acetate + L-cysteine + proton + Sulfite + Oxidized thioredoxin  (cytoplasm)
   Genes: LCACRF28_RS11725

6. Cysteine Desulfhydrase, EC 4.4.1.1
   L-cysteine + Water -> Hydrogen sulfide + Ammonium + Pyruvate  (cytoplasm)
   Genes: LCACRF28_RS00030 or WP_003583584.1 or LCACRF28_RS11390 or LCACRF28_RS10085 or WP_003586331.1

7. cysteine synthase, EC 2.5.1.47
   O-Acetyl-L-serine + Hydrogen sulfide -> Acetate + L-cysteine + proton  (cytoplasm)
   Genes: 1051654.3.3182_8.peg or 1051654.3.371_5.peg

8. L-methionine-S-oxide reductase, reversible, EC 1.8.4.13, 1.8.4.14
   L-Methionine Sulfoxide + Reduced thioredoxin <-> Water + L-methionine + Oxidized thioredoxin  (cytoplasm)
   Genes: LCACRF28_RS08615 or LCACRF28_RS07755

9. Methionine Adenosyltransferase, EC 2.5.1.6
   ATP + Water + L-methionine -> S-Adenosyl-L-methionine + hydrogenphosphate + Diphosphate  (cytoplasm)
   Genes: LCACRF28_RS10160

10. 5-MethyltetrahydrofolateL-homocysteine S-methyltransferase, EC 2.1.1.13
   5-Methyltetrahydrofolate + L-homocysteine <-> proton + L-methionine + 5,6,7,8-Tetrahydrofolate  (cytoplasm)

11. Cystathionine Beta-Synthase, EC 4.2.1.22
   L-homocysteine + L-serine -> L-cystathionine + Water  (cytoplasm)
   Genes: 1051654.3.3182_8.peg or 1051654.3.371_5.peg

12. Cystathionine G-Lyase, EC 4.4.1.1
   L-cystathionine + Water -> 2-Oxobutanoate + L-cysteine + Ammonium  (cytoplasm)
   Genes: LCACRF28_RS00030 or WP_003583584.1 or LCACRF28_RS11390

13. cystathionine b-lyase, EC 4.4.1.8
   L-cystathionine + Water -> L-homocysteine + Ammonium + Pyruvate  (cytoplasm)
   Genes: 1051654.3.763_18.peg

14. 5 methyltetrahydropteroyltriglutamate homocysteine S methyltransferase, EC 2.1.1.14
   5 Methyltetrahydropteroyltri L glutamate + L-homocysteine -> L-methionine + Tetrahydropteroyltri L glutamate  (cytoplasm)
   Genes: 1051654.3.497_18.peg

15. S-adenosylhomocysteine nucleosidase reversible, EC 3.2.2.9
   S-Adenosyl-L-homocysteine + Water <-> Adenine + S-Ribosyl-L-homocysteine  (cytoplasm)
   Genes: LCACRF28_RS08240 and LCACRF28_RS08240

16. S-ribosylhomocysteine cleavage enzyme, EC 4.4.1.21
   S-Ribosyl-L-homocysteine -> 4,5-dihydroxy-2,3-pentanedione + L-homocysteine  (cytoplasm)
   Genes: WP_003563944.1 or LCACRF28_RS10610

17. homoserine O-trans-acetylase, EC 2.3.1.31
   Acetyl-CoA + L-homoserine <-> O-Acetyl-L-homoserine + Coenzyme A  (cytoplasm)

18. homoserine O-succinyltransferase, EC 2.3.1.46
   L-homoserine + Succinyl-CoA -> Coenzyme A + O-Succinyl-L-homoserine  (cytoplasm)
   Genes: 1051654.3.370.peg

19. 3-Mercaptolactate:NAD+ Oxidoreductase, EC 1.1.1.27
   3-Mercaptolactate + Nicotinamide adenine dinucleotide <-> proton + 3-mercaptopyruvate + Nicotinamide adenine dinucleotide - reduced  (cytoplasm)
   Genes: LCACRF28_RS11245 or LCACRF28_RS02135 or WP_003563599.1 or LCACRF28_RS08140 or LCACRF28_RS01870 or WP_003662706.1

20. Serine acetyltransferase (EC 2.3.1.30)
   Acetyl-CoA + L-serine -> O-Acetyl-L-serine + Coenzyme A  (cytoplasm)
   Genes: 1051654.3.2525_4.peg or 1051654.3.3045_4.peg or 1051654.3.3184_1.peg or 1051654.3.50_3.peg

21. L-Serine Ammonia-Lyase Ec:4.3.1.17
   L-serine -> Ammonium + Pyruvate  (cytoplasm)
   Genes: LCACRF28_RS08630 and LCACRF28_RS08625